blankName (saracardoso/Metabolic_Models): Beta oxidation of di-unsaturated fatty acids (n-6) (mitochondrial)
Organism: Homo sapiens
19 reactions and 16 genes.

reaction | equation | compartment | EC | gene rule | PMID
MAR03275 | FAD + linoleoyl-CoA => FADH2 + trans,cis,cis-2,9,12-octadecatrienoyl-CoA | mitochondria | 1.3.8.7, 1.3.8.8, 1.3.8.9, 1.3.99.- | ACADVL or ACADL or ACADM or ACAD9 | 8973539, 10407780, 11356167
MAR03277 | H2O + trans,cis,cis-2,9,12-octadecatrienoyl-CoA => (3S)-3-hydroxylinoleoyl-CoA | mitochondria | 4.2.1.17 | HADHA and EHHADH and ECHS1 | 9920399, 10407780, 7923814, 9568246
MAR03278 | (3S)-3-hydroxylinoleoyl-CoA + NAD+ => 3-oxolinoleoyl-CoA + H+ + NADH | mitochondria | 1.1.1.35, 1.1.1.211 | HSD17B10 and HADHA and HADH | 7846063
MAR03279 | 3-oxolinoleoyl-CoA + CoA => acetyl-CoA + cis,cis-palmito-7,10-dienoyl-CoA | mitochondria | 2.3.1.16, 1.1.1.211 | HADHA and HADHB and ACAA2 | 10407780, 9920399, 7923814, 9568246
MAR03280 | cis,cis-palmito-7,10-dienoyl-CoA + FAD => FADH2 + trans,cis,cis-2,7,10-hexadecatrienoyl-CoA | mitochondria | 1.3.8.7, 1.3.8.8, 1.3.8.9, 1.3.99.- | ACADVL or ACADL or ACADM or ACAD9 | 8973539, 10407780, 11356167
MAR03281 | H2O + trans,cis,cis-2,7,10-hexadecatrienoyl-CoA => (3S)-3-hydroxy-cis,cis-palmito-7,10-dienoyl-CoA | mitochondria | 4.2.1.17 | HADHA and EHHADH and ECHS1 | 9920399, 9568246, 7923814, 10407780, 7775433, 10407780
MAR03282 | (3S)-3-hydroxy-cis,cis-palmito-7,10-dienoyl-CoA + NAD+ => 3-oxo-cis,cis-7,10-hexadecadienoyl-CoA + H+ + NADH | mitochondria | 1.1.1.35, 1.1.1.211 | HSD17B10 and HADHA and HADH | 10407780, 7775433
MAR03283 | 3-oxo-cis,cis-7,10-hexadecadienoyl-CoA + CoA => acetyl-CoA + cis,cis-myristo-5,8-dienoyl-CoA | mitochondria | 2.3.1.16, 1.1.1.211 | HADHA and HADHB and ACAA2 | 10407780, 9568246, 7923814, 9920399, 7775433, 10407780
MAR03284 | cis,cis-myristo-5,8-dienoyl-CoA + FAD => FADH2 + trans-2-cis,cis-5,8-tetradecatrienoyl-CoA | mitochondria | 1.3.8.7, 1.3.8.8, 1.3.8.9, 1.3.99.- | ACADVL or ACADL or ACADM or ACAD9 | 8973539, 10407780, 11356167
MAR03285 | H2O + trans-2-cis,cis-5,8-tetradecatrienoyl-CoA => 3(S)-hydroxy-(5Z,8Z)-tetradecadienoyl-CoA | mitochondria | 4.2.1.17 | HADHA and EHHADH and ECHS1 | -
MAR03286 | 3(S)-hydroxy-(5Z,8Z)-tetradecadienoyl-CoA + NAD+ => 3-oxo-cis,cis-5,8-tetradecadienoyl-CoA + H+ + NADH | mitochondria | 1.1.1.35, 1.1.1.211 | HSD17B10 and HADHA and HADH | -
MAR03287 | 3-oxo-cis,cis-5,8-tetradecadienoyl-CoA + CoA => acetyl-CoA + cis,cis-3,6-dodecadienoyl-CoA | mitochondria | 2.3.1.16, 1.1.1.211 | HADHA and HADHB and ACAA2 | -
MAR03288 | cis,cis-3,6-dodecadienoyl-CoA => trans,cis-lauro-2,6-dienoyl-CoA | mitochondria | 5.3.3.8, 5.3.3.- | ECH1 or ECI1 or ECI2 or EHHADH | 10407780
MAR03290 | H2O + trans,cis-lauro-2,6-dienoyl-CoA => (3S)-3-hydroxydodec-cis-6-enoyl-CoA | mitochondria | 4.2.1.17 | HADHA and EHHADH and ECHS1 | 9920399, 10407780, 7923814, 9568246
MAR03292 | (3S)-3-hydroxydodec-cis-6-enoyl-CoA + NAD+ => 3-oxolaur-6-cis-enoyl-CoA + H+ + NADH | mitochondria | 1.1.1.35, 1.1.1.211 | HSD17B10 and HADHA and HADH | -
MAR03293 | 3-oxolaur-6-cis-enoyl-CoA + CoA => 4-cis-decenoyl-CoA + acetyl-CoA | mitochondria | 2.3.1.16, 1.1.1.211 | HADHA and HADHB and ACAA2 | 7923814, 9920399, 10407780, 9568246
MAR03294 | 4-cis-decenoyl-CoA + FAD => 2-trans-4-cis-decadienoyl-CoA + FADH2 | mitochondria | 1.3.8.7, 1.3.8.8, 1.3.8.9, 1.3.99.- | ACADVL or ACADL or ACADM or ACAD9 | 8973539, 10407780, 11356167
MAR03296 | 2-trans-4-cis-decadienoyl-CoA + H+ + NADH => NAD+ + trans-3-decenoyl-CoA | mitochondria | 1.3.1.34 | DECR1 or DECR2 | 7775433, 11356164 Closed in the default model.
MAR03298 | (2E)-decenoyl-CoA <=> trans-3-decenoyl-CoA | mitochondria | 5.3.3.8 | ECI1 or ECI2 | 11356164, 7775433